Path2Models BMID000000142684: Pyrimidine metabolism
Organism: Desulfosporosinus acidiphilus (strain DSM 22704 / JCM 16185 / SJ4)
68 reactions and 47 genes.
The model assigns no subsystems; reactions are grouped by the KEGG pathway of their KEGG reaction, so a group may be only a fragment of its pathway. Arrows are two-way because the pipeline did not curate directions.

1. ATP:UMP phosphotransferase (MNXR56029_i), EC 2.7.4.14, 2.7.4.22, 2.7.4.25, 2.7.4.4
   UDP + ADP <-> ATP + UMP(2-)  (intracellular)
   Genes: Desaci_3558 or Desaci_1819

2. UMP:diphosphate phospho-alpha-D-ribosyltransferase (MNXR56037_i), EC 2.4.2.9
   uracil + 5-phosphoribosyl diphosphate <-> diphosphate(3-) + UMP(2-)  (intracellular)
   Genes: Desaci_3720 or Desaci_4636

3. Orotidine-5'-phosphate:diphosphate phospho-alpha-D-ribosyl-transferase (MNXR55810_i), EC 2.4.2.10
   orotate + 5-phosphoribosyl diphosphate <-> diphosphate(3-) + orotidine 5'-phosphate(3-)  (intracellular)
   Genes: Desaci_3712

4. orotidine-5'-phosphate carboxy-lyase (UMP-forming) (MNXR3967_i), EC 4.1.1.23
   H(+) + orotidine 5'-phosphate(3-) <-> CO(2) + UMP(2-)  (intracellular)
   Genes: Desaci_3713

5. ATP:uridine 5'-phosphotransferase (MNXR5306_i), EC 2.7.1.48
   H(+) + ADP + UMP(2-) <-> uridine + ATP  (intracellular)
   Genes: Desaci_3154

6. UTP:uridine 5'-phosphotransferase (MNXR59210_i), EC 2.7.1.48
   2 H(+) + UDP + UMP(2-) <-> UTP (3-) + uridine  (intracellular)
   Genes: Desaci_3154

7. GTP:uridine 5'-phosphotransferase (MNXR56043_i), EC 2.7.1.48
   H(+) + uridine + GTP <-> H(+) + GDP(2-) + UMP(2-)  (intracellular)
   Genes: Desaci_3154

8. GTP:cytidine 5'-phosphotransferase (MNXR55181_i), EC 2.7.1.-, 2.7.1.48
   H(+) + cytidine + GTP <-> H(+) + GDP(2-) + CMP  (intracellular)
   Genes: Desaci_3154

9. ITP:uridine 5'-phosphotransferase (MNXR56044_i), EC 2.7.1.48
   2 H(+) + UMP(2-) + IDP <-> uridine + ITP(3-)  (intracellular)
   Genes: Desaci_3154

10. ITP:cytidine 5'-phosphotransferase (MNXR59209_i), EC 2.7.1.48
   2 H(+) + CMP + IDP <-> cytidine + ITP(3-)  (intracellular)
   Genes: Desaci_3154

11. ATP:cytidine 5'-phosphotransferase (MNXR1376_i), EC 2.7.1.-, 2.7.1.48, 2.7.1.76
   H(+) + CMP + ADP <-> ATP + cytidine  (intracellular)
   Genes: Desaci_3154

12. UTP:cytidine 5'-phosphotransferase (MNXR59163_i), EC 2.7.1.48
   2 H(+) + UDP + CMP <-> UTP (3-) + cytidine  (intracellular)
   Genes: Desaci_3154

13. dATP:cytidine 5'-phosphotransferase (MNXR59265_i), EC 2.7.1.48
   H(+) + CMP + dADP <-> dATP + cytidine  (intracellular)
   Genes: Desaci_3154

14. dGTP:cytidine 5'-phosphotransferase (MNXR59318_i), EC 2.7.1.48
   2 H(+) + CMP + dGDP <-> cytidine + dGTP(3-)  (intracellular)
   Genes: Desaci_3154

15. dTTP:cytidine 5'-phosphotransferase (MNXR59319_i), EC 2.7.1.48
   2 H(+) + dTDP + CMP <-> cytidine + dTTP(3-)  (intracellular)
   Genes: Desaci_3154

16. dCTP:cytidine 5'-phosphotransferase (MNXR59359_i), EC 2.7.1.48
   2 H(+) + CMP + dCDP <-> cytidine + dCTP(3-)  (intracellular)
   Genes: Desaci_3154

17. dUTP:cytidine 5'-phosphotransferase (MNXR59360_i), EC 2.7.1.48
   2 H(+) + CMP + dUDP <-> cytidine + dUTP(3-)  (intracellular)
   Genes: Desaci_3154

18. Cytidine-5'-monophosphate phosphohydrolase (MNXR3877_i), EC 3.1.3.1, 3.1.3.2, 3.1.3.5
   H2O + CMP <-> cytidine + phosphate  (intracellular)
   Genes: Desaci_3065

19. Cytidine aminohydrolase (MNXR1374_i), EC 3.5.4.5
   H(+) + H2O + cytidine <-> NH4(+) + uridine  (intracellular)
   Genes: Desaci_3998

20. UTP:ammonia ligase (ADP-forming) (MNXR1317_i), EC 6.3.4.2
   2 H(+) + CTP(3-) + ADP + phosphate <-> UTP (3-) + NH4(+) + ATP  (intracellular)
   Genes: Desaci_4653

21. dCMP aminohydrolase (MNXR1461_i), EC 3.5.4.12, 3.5.4.14
   H(+) + H2O + dCMP(2-) <-> NH4(+) + dUMP  (intracellular)
   Genes: Desaci_4635

22. 5,10-methylenetetrahydrofolate,NADPH:dUMP C-methyltransferase (MNXR16754_i), EC 2.1.1.148
   H(+) + (6R)-5,10-methylenetetrahydrofolate + dUMP + NADPH <-> dTMP + NADP(+) + (6S)-5,6,7,8-tetrahydrofolate  (intracellular)
   Genes: Desaci_0471

23. ATP:dTMP phosphotransferase (MNXR55303_i), EC 2.7.4.12, 2.7.4.9
   dTDP + ADP <-> dTMP + ATP  (intracellular)
   Genes: Desaci_3111

24. Thymidylate 5'-phosphohydrolase (MNXR3878_i), EC 3.1.3.35, 3.1.3.5
   H2O + dTMP <-> thymidine + phosphate  (intracellular)
   Genes: Desaci_3065

25. ATP:thymidine 5'-phosphotransferase (MNXR5091_i), EC 2.7.1.21
   H(+) + dTMP + ADP <-> ATP + thymidine  (intracellular)
   Genes: Desaci_1507

26. NADPH:oxidized-thioredoxin oxidoreductase (MNXR5117_i), EC 1.6.4.5, 1.8.1.9
   H(+) + thioredoxin disulfide + NADPH <-> thioredoxin + NADP(+)  (intracellular)
   Genes: Desaci_1592 or Desaci_1851 or Desaci_2952 or Desaci_3258 or Desaci_3389

27. 2'-Deoxyuridine 5'-diphosphate:oxidized-thioredoxin 2'-oxidoreductase (MNXR55892_i), EC 1.17.4.1
   thioredoxin + UDP <-> thioredoxin disulfide + H2O + dUDP  (intracellular)
   Genes: Desaci_0176

28. dUTP:uridine 5'-phosphotransferase (MNXR59355_i), EC 2.7.1.48
   2 H(+) + dUDP + UMP(2-) <-> uridine + dUTP(3-)  (intracellular)
   Genes: Desaci_3154

29. dUTP nucleotidohydrolase (MNXR1816_i), EC 3.6.1.19, 3.6.1.23
   H2O + dUTP(3-) <-> H(+) + diphosphate(3-) + dUMP  (intracellular)
   Genes: Desaci_3534 or Desaci_4357

30. ATP:dUMP phosphotransferase (MNXR56041_i), EC 2.7.4.14, 2.7.4.22, 2.7.4.25, 2.7.4.4, 2.7.4.9, 2.7.4.-
   dUDP + ADP <-> dUMP + ATP  (intracellular)
   Genes: Desaci_3111

31. ATP:deoxyuridine 5'-phosphotransferase (MNXR1812_i), EC 2.7.1.21, 2.7.1.76
   H(+) + dUMP + ADP <-> ATP + 2'-deoxyuridine  (intracellular)
   Genes: Desaci_1507

32. Deoxycytidine aminohydrolase (MNXR1478_i), EC 3.5.4.14, 3.5.4.5
   H(+) + H2O + 2'-deoxycytidine <-> NH4(+) + 2'-deoxyuridine  (intracellular)
   Genes: Desaci_3998

33. deoxyuridine:orthophosphate 2-deoxy-D-ribosyltransferase (MNXR1813_i), EC 2.4.2.1, 2.4.2.2, 2.4.2.23, 2.4.2.4
   2'-deoxyuridine + phosphate <-> uracil + 2-deoxy-alpha-D-ribose 1-phosphate(2-)  (intracellular)
   Genes: Desaci_2372

34. UTP:RNA uridylyltransferase (MNXR59158_i), EC 2.7.7.48, 2.7.7.52, 2.7.7.6
   diphosphate(3-) + A 3'-phosphopolynucleotide <-> UTP (3-) + A 3'-phosphopolynucleotide  (intracellular)
   Genes: Desaci_0482 or Desaci_0483 or Desaci_0518 or Desaci_3696 or Desaci_4654

35. polyribonucleotide:phosphate uridylyltransferase (MNXR59153_i), EC 2.7.7.8
   UDP + A 3'-phosphopolynucleotide <-> A 3'-phosphopolynucleotide + phosphate  (intracellular)
   Genes: Desaci_3538

36. CTP:RNA cytidylyltransferase (DNA-directed) (MNXR59157_i), EC 2.7.7.48, 2.7.7.6
   A 3'-phosphopolynucleotide + CTP(3-) <-> diphosphate(3-) + A 3'-phosphopolynucleotide  (intracellular)
   Genes: Desaci_0482 or Desaci_0483 or Desaci_0518 or Desaci_3696 or Desaci_4654

37. polyribonucleotide:phosphate cytidylyltransferase (MNXR59155_i), EC 2.7.7.8
   CDP + A 3'-phosphopolynucleotide <-> A 3'-phosphopolynucleotide + phosphate  (intracellular)
   Genes: Desaci_3538

38. Deoxycytidine triphosphate:DNA deoxynucleotidyltransferase (DNA-directed) (MNXR14584_i), EC 2.7.7.7
   diphosphate(3-) + DNA <-> dCTP(3-) + DNA  (intracellular)
   Genes: Desaci_0003 or Desaci_0020 or Desaci_0031 or Desaci_0365 or Desaci_0821 or Desaci_1768 or Desaci_1776 or Desaci_4044

39. dCTP:uridine 5'-phosphotransferase (MNXR59354_i), EC 2.7.1.48
   2 H(+) + dCDP + UMP(2-) <-> uridine + dCTP(3-)  (intracellular)
   Genes: Desaci_3154

40. ATP:dCDP phosphotransferase (MNXR55764_i), EC 2.7.4.6
   H(+) + ATP + dCDP <-> dCTP(3-) + ADP  (intracellular)
   Genes: Desaci_0078

41. dATP:uridine 5'-phosphotransferase (MNXR59266_i), EC 2.7.1.48
   H(+) + dADP + UMP(2-) <-> dATP + uridine  (intracellular)
   Genes: Desaci_3154

42. dGTP:uridine 5'-phosphotransferase (MNXR59295_i), EC 2.7.1.48
   2 H(+) + dGDP + UMP(2-) <-> uridine + dGTP(3-)  (intracellular)
   Genes: Desaci_3154

43. dTTP:uridine 5'-phosphotransferase (MNXR59320_i), EC 2.7.1.48
   2 H(+) + dTDP + UMP(2-) <-> uridine + dTTP(3-)  (intracellular)
   Genes: Desaci_3154

44. deoxythymidine triphosphate:DNA deoxynucleotidyltransferase (DNA-directed) (MNXR14585_i), EC 2.7.7.7
   diphosphate(3-) + DNA <-> dTTP(3-) + DNA  (intracellular)
   Genes: Desaci_0003 or Desaci_0020 or Desaci_0031 or Desaci_0365 or Desaci_0821 or Desaci_1768 or Desaci_1776 or Desaci_4044

45. ATP:dTDP phosphotransferase (MNXR55761_i), EC 2.7.4.6
   H(+) + dTDP + ATP <-> dTTP(3-) + ADP  (intracellular)
   Genes: Desaci_0078

46. Uridine 5'-monophosphate phosphohydrolase (MNXR3875_i), EC 3.1.3.1, 3.1.3.2, 3.1.3.25, 3.1.3.31, 3.1.3.5, 3.1.4.16
   H2O + UMP(2-) <-> uridine + phosphate  (intracellular)
   Genes: Desaci_3065

47. Uridine triphosphate pyrophosphohydrolase (MNXR3903_i), EC 3.1.3.31, 3.1.4.1, 3.6.1.19, 3.6.1.23, 3.6.1.8, 3.6.1.9
   H(+) + diphosphate(3-) + UMP(2-) <-> UTP (3-) + H2O  (intracellular)
   Genes: Desaci_4357

48. ATP:UDP phosphotransferase (MNXR55759_i), EC 2.7.4.6
   H(+) + UDP + ATP <-> UTP (3-) + ADP  (intracellular)
   Genes: Desaci_0078

49. UTP:L-glutamine amido-ligase (ADP-forming) (MNXR32700_i), EC 6.3.4.2
   2 H(+) + CTP(3-) + ADP + L-glutamate + phosphate <-> UTP (3-) + H2O + ATP + L-glutamine zwitterion  (intracellular)
   Genes: Desaci_4653

50. hydrogen-carbonate:L-glutamine amido-ligase (ADP-forming, carbamate-phosphorylating) (MNXR33037_i), EC 6.3.5.5
   H2O + 2 ATP + L-glutamine zwitterion + bicarbonate <-> 2 H(+) + carbamoyl phosphate(2-) + 2 ADP + L-glutamate + phosphate  (intracellular)
   Genes: Desaci_0532 or Desaci_0533 or Desaci_3716

51. carbamoyl-phosphate:L-aspartate carbamoyltransferase (MNXR856_i), EC 2.1.3.2
   H(+) + N-carbamoyl-L-aspartate(2-) + phosphate <-> carbamoyl phosphate(2-) + L-aspartate(1-)  (intracellular)
   Genes: Desaci_3719

52. ATP:dUDP phosphotransferase (MNXR55763_i), EC 2.7.4.6
   H(+) + ATP + dUDP <-> dUTP(3-) + ADP  (intracellular)
   Genes: Desaci_0078

53. 2'-Deoxycytidine diphosphate:oxidized-thioredoxin 2'-oxidoreductase (MNXR55890_i), EC 1.17.4.1
   thioredoxin + CDP <-> thioredoxin disulfide + H2O + dCDP  (intracellular)
   Genes: Desaci_0176

54. ATP:dCMP phosphotransferase (MNXR55188_i), EC 2.7.4.14, 2.7.4.25, 2.7.4.-
   dCDP + ADP <-> dCMP(2-) + ATP  (intracellular)
   Genes: Desaci_1819

55. 2'-Deoxycytidine 5'-monophosphate phosphohydrolase (MNXR3876_i), EC 3.1.3.-, 3.1.3.5
   H2O + dCMP(2-) <-> 2'-deoxycytidine + phosphate  (intracellular)
   Genes: Desaci_3065

56. dCDP nucleotidohydrolase (MNXR55753_i), EC 3.6.1.12, 3.6.1.15, 3.6.1.19, 3.6.1.6, 3.6.1.9
   H2O + dCDP <-> H(+) + dCMP(2-) + phosphate  (intracellular)
   Genes: Desaci_1819

57. Cytidine:orthophosphate alpha-D-ribosyltransferase (MNXR4547_i), EC 2.4.2.2
   cytidine + phosphate <-> alpha-D-ribose 1-phosphate(2-) + cytosine  (intracellular)
   Genes: Desaci_3310

58. Cytidine ribohydrolase (MNXR57736_i), EC 3.2.2.1, 3.2.2.3, 3.2.2.8
   H2O + cytidine <-> beta-D-ribose + cytosine  (intracellular)
   Genes: Desaci_3310

59. (S)-dihydroorotate:fumarate oxidoreductase (MNXR9364_i), EC 1.3.98.1
   orotate + succinate(2-) <-> (S)-dihydroorotate + fumarate(2-)  (intracellular)
   Genes: Desaci_3714

60. (S)-dihydroorotate amidohydrolase (MNXR1576_i), EC 3.5.2.3
   H2O + (S)-dihydroorotate <-> H(+) + N-carbamoyl-L-aspartate(2-)  (intracellular)
   Genes: Desaci_3718

61. (S)-dihydroorotate:quinone oxidoreductase (MNXR59294_i), EC 1.3.5.2
   orotate + a quinol <-> a quinone + (S)-dihydroorotate  (intracellular)
   Genes: Desaci_3714

62. (S)-dihydroorotate:NAD+ oxidoreductase (MNXR5700_i), EC 1.3.1.14, 1.3.3.2, 1.3.99.11
   H(+) + NADH(2-) + orotate <-> (S)-dihydroorotate + NAD(+)  (intracellular)
   Genes: Desaci_3714

63. 5,6-Dihydrouracil amidohydrolase (MNXR1580_i), EC 3.5.2.2
   H2O + 5,6-dihydrouracil <-> H(+) + N-carbamoyl-beta-alaninate  (intracellular)
   Genes: Desaci_2055

64. ATP:CDP phosphotransferase (MNXR55760_i), EC 2.7.4.3, 2.7.4.6
   H(+) + CDP + ATP <-> CTP(3-) + ADP  (intracellular)
   Genes: Desaci_0078

65. ATP:CMP phosphotransferase (MNXR55182_i), EC 2.7.4.14, 2.7.4.25, 2.7.4.3
   CDP + ADP <-> ATP + CMP  (intracellular)
   Genes: Desaci_1819

66. 5,6-Dihydrothymine amidohydrolase (MNXR55230_i), EC 3.5.2.2
   H2O + 5,6-dihydrothymine <-> H(+) + 3-ureido-isobutyrate  (intracellular)
   Genes: Desaci_2055

67. 2',3'-Cyclic UMP 3'-nucleotidohydrolase (MNXR34_i), EC 3.1.4.16
   H2O + 2',3'-cyclic UMP <-> H(+) + 3'-UMP  (intracellular)
   Genes: Desaci_2887

68. 2',3'-Cyclic CMP 3'-nucleotidohydrolase (MNXR35_i), EC 3.1.4.16
   H2O + 2',3'-cyclic CMP <-> H(+) + 3'-CMP  (intracellular)
   Genes: Desaci_2887

Genes: Desaci_0176, Desaci_3558, Desaci_1819, Desaci_0471, Desaci_0532, Desaci_0533, Desaci_3716, Desaci_3719, Desaci_3718, Desaci_3714, Desaci_3712, Desaci_3538, Desaci_0482, Desaci_0483, Desaci_0518, Desaci_3696, Desaci_4654, Desaci_0078, Desaci_4653, Desaci_3720, Desaci_4636, Desaci_3154, Desaci_3065, Desaci_2055, Desaci_3998, Desaci_3310, Desaci_1592, Desaci_1851, Desaci_2952, Desaci_3258, Desaci_3389, Desaci_0003, Desaci_0020, Desaci_0031, Desaci_0365, Desaci_0821, Desaci_1768, Desaci_1776, Desaci_4044, Desaci_4635, Desaci_3534, Desaci_4357, Desaci_3111, Desaci_1507, Desaci_2372, Desaci_3713, Desaci_2887